Geraniol degradation in Ligilactobacillus salivarius
Subsystem of Lactobacillus salivarius strain KLW002 (Tjmoutinho/Lactobacillus), a genome-scale metabolic model of Ligilactobacillus salivarius. It holds 5 reactions and 3 genes.
The model file names no subsystems; reactions are grouped by the subsystem or pathway that their identifiers have in BiGG, VMH, KEGG or MetaCyc, so a group may be only a fragment of its pathway.

1. rxn07875 (rxn07875_c), EC 1.2.1.-, 1.2.1.86
   H2O + NAD + Geranial ⇌ NADH + 2 H+ + Geranic acid  (cytosol)
   Genes: 1624__SBML_DOT\SBML_DOT__peg_._1932

2. 3-hydroxy-3-(4-methylpent-3-en-1-yl)glutaryl-CoA acetate-lyase (7-methyl-3-oxooct-6-enoyl-CoA-forming) (rxn07879_c), EC 4.1.3.26, 4.1.3.4
   3-Hydroxy-3-(4-methylpent-3-en-1-yl)glutaryl-CoA ⇌ Acetate + 7-Methyl-3-oxo-6-octenoyl-CoA  (cytosol)
   Genes: 1624__SBML_DOT\SBML_DOT__peg_._378

3. rxn07876 (rxn07876_c), EC 1.2.1.-
   H2O + NAD + (R)-(+)-Citronellal ⇌ NADH + 2 H+ + Citronellate  (cytosol)
   Genes: 1624__SBML_DOT\SBML_DOT__peg_._1932

4. rxn07885 (rxn07885_c), EC 1.2.1.-
   H2O + NAD + (S)-(-)-Citronellal ⇌ NADH + 2 H+ + Citronellate  (cytosol)
   Genes: 1624__SBML_DOT\SBML_DOT__peg_._1932

5. 3-hydroxy-5-methylhex-4-enoyl-CoA:NAD+ oxidoreductase (rxn07883_c), EC 1.1.1.35
   NAD + 3-Hydroxy-5-methylhex-4-enoyl-CoA ⇌ NADH + H+ + 5-Methyl-3-oxo-4-hexenoyl-CoA  (cytosol)
   Genes: 1624__SBML_DOT\SBML_DOT__peg_._981